# Lysine biosynthesis - Streptococcus suis P1/7 (serotype 2)
KEGG pathway ssi00300
Organism: Streptococcus suis P1/7 (serotype 2) (Prokaryotes > Bacteria > Bacilli > Streptococcus)
Projected from a reference pathway through KEGG orthologs, so not all of it need apply to this organism.
Class: Metabolism > Amino acid metabolism

Lysine biosynthesis, acetyl-DAP pathway, aspartate => lysine (module M00525, partly present)
1) L-Aspartate => 4-Phospho-L-aspartate. ATP + L-Aspartate <=> ADP + 4-Phospho-L-aspartate (R00480, EC 2.7.2.4). Catalysed by aspartate kinase: SSU1611.
2) 4-Phospho-L-aspartate => L-Aspartate 4-semialdehyde. L-Aspartate 4-semialdehyde + Orthophosphate + NADP+ <=> 4-Phospho-L-aspartate + NADPH + H+ (R02291, EC 1.2.1.11). Catalysed by aspartate-semialdehyde dehydrogenase: asd (SSU0671).
3) L-Aspartate 4-semialdehyde => (2S,4S)-4-Hydroxy-2,3,4,5-tetrahydrodipicolinate. L-Aspartate 4-semialdehyde + Pyruvate <=> (2S,4S)-4-Hydroxy-2,3,4,5-tetrahydrodipicolinate + H2O (R10147, EC 4.3.3.7). Catalysed by 4-hydroxy-tetrahydrodipicolinate synthase: dapA (SSU0672).
4) (2S,4S)-4-Hydroxy-2,3,4,5-tetrahydrodipicolinate => 2,3,4,5-Tetrahydrodipicolinate. 2,3,4,5-Tetrahydrodipicolinate + NAD+ + H2O <=> (2S,4S)-4-Hydroxy-2,3,4,5-tetrahydrodipicolinate + NADH + H+ (R04198, EC 1.17.1.8). Catalysed by 4-hydroxy-tetrahydrodipicolinate reductase: dapB (SSU0771). Alternatively: 2,3,4,5-Tetrahydrodipicolinate + NADP+ + H2O <=> (2S,4S)-4-Hydroxy-2,3,4,5-tetrahydrodipicolinate + NADPH + H+ (R04199, EC 1.17.1.8). Catalysed by 4-hydroxy-tetrahydrodipicolinate reductase: dapB.
5) 2,3,4,5-Tetrahydrodipicolinate => N-Acetyl-L-2-amino-6-oxopimelate. Reaction R04364. No gene is listed for this step.
6) N-Acetyl-L-2-amino-6-oxopimelate => N6-Acetyl-LL-2,6-diaminoheptanedioate. N6-Acetyl-LL-2,6-diaminoheptanedioate + 2-Oxoglutarate <=> N-Acetyl-L-2-amino-6-oxopimelate + L-Glutamate (R04467, EC 2.6.1.-). Catalysed by aminotransferase: SSU0022.
7) N6-Acetyl-LL-2,6-diaminoheptanedioate <=> LL-2,6-Diaminoheptanedioate. N6-Acetyl-LL-2,6-diaminoheptanedioate + H2O <=> Acetate + LL-2,6-Diaminoheptanedioate (R02733, EC 3.5.1.47). Catalysed by N-acetyldiaminopimelate deacetylase: SSU1831.
8) LL-2,6-Diaminoheptanedioate <=> meso-2,6-Diaminoheptanedioate. Reaction R02735. No gene is listed for this step.
9) meso-2,6-Diaminoheptanedioate => L-Lysine. meso-2,6-Diaminoheptanedioate <=> L-Lysine + CO2 (R00451, EC 4.1.1.20). Catalysed by diaminopimelate decarboxylase: SSU1519.

Lysine biosynthesis, succinyl-DAP pathway, aspartate => lysine (module M00016, partly present)
1) L-Aspartate => 4-Phospho-L-aspartate. Reaction R00480 (SSU1611), as in step 1 of module M00525.
2) 4-Phospho-L-aspartate => L-Aspartate 4-semialdehyde. Reaction R02291 (asd), as in step 2 of module M00525.
3) L-Aspartate 4-semialdehyde => (2S,4S)-4-Hydroxy-2,3,4,5-tetrahydrodipicolinate. Reaction R10147 (dapA), as in step 3 of module M00525.
4) (2S,4S)-4-Hydroxy-2,3,4,5-tetrahydrodipicolinate => 2,3,4,5-Tetrahydrodipicolinate. Reaction R04198 (dapB), as in step 4 of module M00525. Alternatively: Reaction R04199 (dapB), as in step 4 of module M00525.
5) 2,3,4,5-Tetrahydrodipicolinate => N-Succinyl-2-L-amino-6-oxoheptanedioate. Succinyl-CoA + 2,3,4,5-Tetrahydrodipicolinate + H2O <=> CoA + N-Succinyl-2-L-amino-6-oxoheptanedioate (R04365, EC 2.3.1.117). Catalysed by 2,3,4,5-tetrahydropyridine-2,6-dicarboxylate N-succinyltransferase: dapD (SSU1832).
6) N-Succinyl-2-L-amino-6-oxoheptanedioate <=> N-Succinyl-LL-2,6-diaminoheptanedioate. Reaction R04475. No gene is listed for this step.
7) N-Succinyl-LL-2,6-diaminoheptanedioate => LL-2,6-Diaminoheptanedioate. N-Succinyl-LL-2,6-diaminoheptanedioate + H2O <=> Succinate + LL-2,6-Diaminoheptanedioate (R02734, EC 3.5.1.18). Catalysed by succinyl-diaminopimelate desuccinylase: SSU1576, SSU0585.
8) LL-2,6-Diaminoheptanedioate <=> meso-2,6-Diaminoheptanedioate. Reaction R02735. No gene is listed for this step.
9) meso-2,6-Diaminoheptanedioate => L-Lysine. Reaction R00451 (SSU1519), as in step 9 of module M00525.

Further reactions
  UDP-N-acetylmuramoyl-L-alanyl-gamma-D-glutamyl-meso-2,6-diaminopimelate => UDP-N-acetylmuramoyl-L-alanyl-D-glutamyl-6-carboxy-L-lysyl-D-alanyl-D-alanine. ATP + UDP-N-acetylmuramoyl-L-alanyl-gamma-D-glutamyl-meso-2,6-diaminopimelate + D-Alanyl-D-alanine <=> ADP + Orthophosphate + UDP-N-acetylmuramoyl-L-alanyl-D-glutamyl-6-carboxy-L-lysyl-D-alanyl-D-alanine (R04617, EC 6.3.2.10). Catalysed by UDP-N-acetylmuramoyl-tripeptide--D-alanyl-D-alanine ligase: murF (SSU1182).
  L-Homoserine <=> L-Aspartate 4-semialdehyde. L-Homoserine + NAD+ <=> L-Aspartate 4-semialdehyde + NADH + H+ (R01773, EC 1.1.1.3). Catalysed by homoserine dehydrogenase: hom (SSU0747).
  L-Homoserine <=> L-Aspartate 4-semialdehyde. L-Homoserine + NADP+ <=> L-Aspartate 4-semialdehyde + NADPH + H+ (R01775, EC 1.1.1.3). Catalysed by homoserine dehydrogenase: hom.

Compounds on the reference map, across all species
Acetyl-CoA; 2-Oxoglutarate; L-Lysine; L-Aspartate; L-Homoserine; 2-Oxoadipate; L-Aspartate 4-semialdehyde; N6-(L-1,3-Dicarboxypropyl)-L-lysine; LL-2,6-Diaminoheptanedioate; meso-2,6-Diaminoheptanedioate; L-2-Aminoadipate; (R)-2-Hydroxybutane-1,2,4-tricarboxylate; 4-Phospho-L-aspartate; L-2-Amino-6-oxoheptanedioate; 2,3,4,5-Tetrahydrodipicolinate; (Z)-But-1-ene-1,2,4-tricarboxylate; L-2-Aminoadipate 6-semialdehyde; N6-Acetyl-LL-2,6-diaminoheptanedioate; N-Succinyl-LL-2,6-diaminoheptanedioate; N-Succinyl-2-L-amino-6-oxoheptanedioate; UDP-N-acetylmuramoyl-L-alanyl-gamma-D-glutamyl-meso-2,6-diaminopimelate; UDP-N-acetylmuramoyl-L-alanyl-D-glutamyl-6-carboxy-L-lysyl-D-alanyl-D-alanine; alpha-Aminoadipoyl-S-acyl enzyme; N-Acetyl-L-2-amino-6-oxopimelate; L-2-Aminoadipate adenylate; Homoisocitrate; L-Pyrrolysine; LysW-gamma-L-alpha-aminoadipate; LysW-gamma-L-alpha-aminoadipyl 6-phosphate; LysW-gamma-L-alpha-aminoadipate 6-semialdehyde; LysW-gamma-L-lysine; (2S,4S)-4-Hydroxy-2,3,4,5-tetrahydrodipicolinate; (2R,3R)-3-Methylornithine; (2R,3R)-3-Methylornithinyl-N6-lysine; (2R,3R)-3-Methylglutamyl-5-semialdehyde-N6-lysine

Related pathways
  Glycolysis / Gluconeogenesis; Citrate cycle (TCA cycle); Alanine, aspartate and glutamate metabolism; Glycine, serine and threonine metabolism; Lysine degradation; Peptidoglycan biosynthesis; Pyruvate metabolism
